pyruvate fermentation to (S)-acetoin in Stanieria cyanosphaera
Subsystem of Stanieria-Cyanosphaera (paromita98/RECONSTRUCTION-OF-GENOME-SCALE-METABOLIC-MODEL), a genome-scale metabolic model of Stanieria cyanosphaera. It holds 8 reactions and 2 genes.

1. Acetoin:NAD+ oxidoreductase (rxn01685_c0), EC 1.1.1.304
   NAD + ACTN <-> H+ + NADH + DTYL  (cytosol)

2. pyruvate:pyruvate acetaldehydetransferase (decarboxylating) (rxn00003_c0), EC 2.2.1.6, 4.1.3.18
   H+ + 2 Pyruvate -> CO2 + ALCTT  (cytosol)
   Genes: NC_019748_1_4818398_4820080 or NC_019748_1_751709_750123

3. 2-Acetolactate pyruvate-lyase (carboxylating) (rxn02185_c0), EC 2.2.1.6, 4.1.3.18
   ALCTT + TPP <-> Pyruvate + 2-Hydroxyethyl-ThPP  (cytosol)
   Genes: NC_019748_1_4818398_4820080 or NC_019748_1_751709_750123

4. pyruvate:thiamin diphosphate acetaldehydetransferase (decarboxylating) (rxn00011_c0), EC 2.2.1.6, 4.1.3.18
   H+ + Pyruvate + TPP -> CO2 + 2-Hydroxyethyl-ThPP  (cytosol)
   Genes: NC_019748_1_4818398_4820080 or NC_019748_1_751709_750123

5. (S)-2-Aceto-2-hydroxybutanoate pyruvate-lyase (carboxylating) (rxn03194_c0), EC 2.2.1.6, 4.1.3.18
   2-Hydroxyethyl-ThPP + 2-Oxobutyrate <-> TPP + 2-Aceto-2-hydroxybutanoate  (cytosol)
   Genes: NC_019748_1_4818398_4820080 or NC_019748_1_751709_750123

6. (S)-2-Acetolactate pyruvate-lyase (carboxylating) (rxn15491_c0), EC 2.2.1.6, 4.1.3.18
   TPP + (2S)-2-hydroxy-2-methyl-3-oxobutanoate <-> Pyruvate + 2-Hydroxyethyl-ThPP  (cytosol)
   Genes: NC_019748_1_4818398_4820080 or NC_019748_1_751709_750123

7. pyruvate:2-oxobutanoate acetaldehydetransferase (decarboxylating) (rxn08043_c0), EC 2.2.1.6, 4.1.3.18
   H+ + Pyruvate + 2-Oxobutyrate -> CO2 + 2-Aceto-2-hydroxybutanoate  (cytosol)
   Genes: NC_019748_1_4818398_4820080 or NC_019748_1_751709_750123

8. pyruvate:pyruvate acetaldehydetransferase (decarboxylating) (rxn15021_c0), EC 2.2.1.6, 4.1.3.18
   H+ + 2 Pyruvate -> CO2 + (2S)-2-hydroxy-2-methyl-3-oxobutanoate  (cytosol)
   Genes: NC_019748_1_4818398_4820080 or NC_019748_1_751709_750123